Murein lpp biosynthesis in Salmonella enterica subsp. enterica serovar Typhimurium str. LT2
Subsystem of Salmonella_FBA (paus-5/FBA_with_cobra), a genome-scale metabolic model of Salmonella enterica subsp. enterica serovar Typhimurium str. LT2. It holds 5 reactions and 5 genes.
The model file names no subsystems; reactions are grouped by the subsystem or pathway that their identifiers have in BiGG, VMH, KEGG or MetaCyc, so a group may be only a fragment of its pathway.

reaction | equation | compartment | EC | gene rule | PMID
L,D-transpeptidase | lipoprotein + two-linked-disacharide-pentapeptide-murein-units-uncrosslinked-middle-of-chain => D-Alanine + Braun lipoprotein conjugated with murein | periplasm | - | ybiS or ycfS or ynhG | -
Glyceryl Transferase - murein | Phosphatidylglycerol-dihexadecanoyl-n-C160 + Braun prolipoprotein => 2-Acyl-sn-glycero-3-phosphoglycerol-n-C160 + Glyceryl Braun prolipoprotein | cytoplasm | - | lgt | -
O-acyl Transferase - murein | Glyceryl Braun prolipoprotein + phosphatidylethanolamine-dihexadecanoyl-n-C160 => 2-Acyl-sn-glycero-3-phosphoethanolamine-n-C160 + Diglyceride Braun prolipoprotein | cytoplasm | - | - | -
lpp signal peptidase - murein | Diglyceride Braun prolipoprotein [cytoplasm] + H2O [cytoplasm] => Braun apolipoprotein [periplasm] + Braun lipoprotein signal peptide [periplasm] | several | - | lspA | -
O-acyl Transferase - murein | Glyceryl Braun prolipoprotein + Phosphatidylglycerol-dihexadecanoyl-n-C160 => 2-Acyl-sn-glycero-3-phosphoglycerol-n-C160 + Diglyceride Braun prolipoprotein | cytoplasm | - | - | -